Pathway: Fatty acid metabolism - Amycolatopsis keratiniphila
KEGG pathway aoi01212
Organism: Amycolatopsis keratiniphila (Prokaryotes > Bacteria > Actinomycetota > Amycolatopsis)
The steps and any description are KEGG's general ones. This genome's genes are matched to them by orthology.
Class: Pathway map

beta-Oxidation (module M00087, complete in this genome):
1. Palmitoyl-CoA => trans-Hexadec-2-enoyl-CoA. Palmitoyl-CoA + FAD <=> trans-Hexadec-2-enoyl-CoA + FADH2 (R01279, EC 1.3.3.6, 1.3.8.7, 1.3.8.8). Catalysed by acyl-CoA oxidase: AORI_6907; acyl-CoA dehydrogenase: acd (AORI_1635), acd (AORI_2862), acd (AORI_2887), acd (AORI_6731), acd (AORI_7154), acd (AORI_7175); long-chain-acyl-CoA dehydrogenase: acd (AORI_2441).
2. trans-Hexadec-2-enoyl-CoA <=> (S)-3-Hydroxyhexadecanoyl-CoA. (S)-3-Hydroxyhexadecanoyl-CoA <=> trans-Hexadec-2-enoyl-CoA + H2O (R04738, EC 4.2.1.17). Catalysed by enoyl-CoA hydratase: paaG (AORI_0548), paaG (AORI_6319); 3-hydroxyacyl-CoA dehydrogenase / enoyl-CoA hydratase / 3-hydroxybutyryl-CoA epimerase: fadJ (AORI_6726).
3. (S)-3-Hydroxyhexadecanoyl-CoA <=> 3-Oxopalmitoyl-CoA. (S)-3-Hydroxyhexadecanoyl-CoA + NAD+ <=> 3-Oxopalmitoyl-CoA + NADH + H+ (R04737, EC 1.1.1.35). Catalysed by 3-hydroxyacyl-CoA dehydrogenase / enoyl-CoA hydratase / 3-hydroxybutyryl-CoA epimerase: fadJ.
4. 3-Oxopalmitoyl-CoA <=> Tetradecanoyl-CoA + Acetyl-CoA. Tetradecanoyl-CoA + Acetyl-CoA <=> CoA + 3-Oxopalmitoyl-CoA (R03991, EC 2.3.1.16). Catalysed by acetyl-CoA acyltransferase: atoB (AORI_2503), atoB (AORI_2527), ltp1 (AORI_1284), fadA (AORI_2618), fadA (AORI_3879).
5. Tetradecanoyl-CoA => trans-Tetradec-2-enoyl-CoA. Tetradecanoyl-CoA + FAD <=> trans-Tetradec-2-enoyl-CoA + FADH2 (R03990, EC 1.3.3.6, 1.3.8.7, 1.3.8.8). Catalysed by acyl-CoA oxidase: AORI_6907; acyl-CoA dehydrogenase: acd; long-chain-acyl-CoA dehydrogenase: acd.
6. trans-Tetradec-2-enoyl-CoA <=> (S)-3-Hydroxytetradecanoyl-CoA. (S)-3-Hydroxytetradecanoyl-CoA <=> trans-Tetradec-2-enoyl-CoA + H2O (R04740, EC 4.2.1.17). Catalysed by enoyl-CoA hydratase: paaG; 3-hydroxyacyl-CoA dehydrogenase / enoyl-CoA hydratase / 3-hydroxybutyryl-CoA epimerase: fadJ.
7. (S)-3-Hydroxytetradecanoyl-CoA <=> 3-Oxotetradecanoyl-CoA. (S)-3-Hydroxytetradecanoyl-CoA + NAD+ <=> 3-Oxotetradecanoyl-CoA + NADH (R04739, EC 1.1.1.35). Catalysed by 3-hydroxyacyl-CoA dehydrogenase / enoyl-CoA hydratase / 3-hydroxybutyryl-CoA epimerase: fadJ.
8. 3-Oxotetradecanoyl-CoA <=> Lauroyl-CoA + Acetyl-CoA. Lauroyl-CoA + Acetyl-CoA <=> CoA + 3-Oxotetradecanoyl-CoA (R03858, EC 2.3.1.16). Catalysed by acetyl-CoA acyltransferase: atoB, ltp1, fadA.
9. Lauroyl-CoA => 2-trans-Dodecenoyl-CoA. Lauroyl-CoA + FAD <=> 2-trans-Dodecenoyl-CoA + FADH2 (R03857, EC 1.3.3.6, 1.3.8.7, 1.3.8.8). Catalysed by acyl-CoA oxidase: AORI_6907; acyl-CoA dehydrogenase: acd; long-chain-acyl-CoA dehydrogenase: acd.
10. 2-trans-Dodecenoyl-CoA <=> (S)-3-Hydroxydodecanoyl-CoA. (S)-3-Hydroxydodecanoyl-CoA <=> 2-trans-Dodecenoyl-CoA + H2O (R04170, EC 4.2.1.17). Catalysed by enoyl-CoA hydratase: paaG; 3-hydroxyacyl-CoA dehydrogenase / enoyl-CoA hydratase / 3-hydroxybutyryl-CoA epimerase: fadJ.
11. (S)-3-Hydroxydodecanoyl-CoA <=> 3-Oxododecanoyl-CoA. (S)-3-Hydroxydodecanoyl-CoA + NAD+ <=> 3-Oxododecanoyl-CoA + NADH + H+ (R04741, EC 1.1.1.35). Catalysed by 3-hydroxyacyl-CoA dehydrogenase / enoyl-CoA hydratase / 3-hydroxybutyryl-CoA epimerase: fadJ.
12. 3-Oxododecanoyl-CoA <=> Decanoyl-CoA + Acetyl-CoA. Decanoyl-CoA + Acetyl-CoA <=> CoA + 3-Oxododecanoyl-CoA (R04742, EC 2.3.1.16). Catalysed by acetyl-CoA acyltransferase: atoB, ltp1, fadA.
13. Decanoyl-CoA => trans-Dec-2-enoyl-CoA. Decanoyl-CoA + FAD <=> trans-Dec-2-enoyl-CoA + FADH2 (R04754, EC 1.3.3.6, 1.3.8.7, 1.3.8.8). Catalysed by acyl-CoA oxidase: AORI_6907; acyl-CoA dehydrogenase: acd; long-chain-acyl-CoA dehydrogenase: acd.
14. trans-Dec-2-enoyl-CoA <=> (S)-Hydroxydecanoyl-CoA. (S)-Hydroxydecanoyl-CoA <=> trans-Dec-2-enoyl-CoA + H2O (R04744, EC 4.2.1.17). Catalysed by enoyl-CoA hydratase: paaG; 3-hydroxyacyl-CoA dehydrogenase / enoyl-CoA hydratase / 3-hydroxybutyryl-CoA epimerase: fadJ.
15. (S)-Hydroxydecanoyl-CoA <=> 3-Oxodecanoyl-CoA. Reaction R04743. No gene is listed for this step.
16. 3-Oxodecanoyl-CoA <=> Octanoyl-CoA + Acetyl-CoA. Octanoyl-CoA + Acetyl-CoA <=> CoA + 3-Oxodecanoyl-CoA (R03778, EC 2.3.1.16). Catalysed by acetyl-CoA acyltransferase: atoB, ltp1, fadA.
17. Octanoyl-CoA => trans-Oct-2-enoyl-CoA. Octanoyl-CoA + FAD <=> trans-Oct-2-enoyl-CoA + FADH2 (R03777, EC 1.3.3.6, 1.3.8.7, 1.3.8.8). Catalysed by acyl-CoA oxidase: AORI_6907; acyl-CoA dehydrogenase: acd; long-chain-acyl-CoA dehydrogenase: acd.
18. trans-Oct-2-enoyl-CoA <=> (S)-3-Hydroxyoctanoyl-CoA. (S)-3-Hydroxyoctanoyl-CoA <=> trans-Oct-2-enoyl-CoA + H2O (R04746, EC 4.2.1.17). Catalysed by enoyl-CoA hydratase: paaG; 3-hydroxyacyl-CoA dehydrogenase / enoyl-CoA hydratase / 3-hydroxybutyryl-CoA epimerase: fadJ.
19. (S)-3-Hydroxyoctanoyl-CoA <=> 3-Oxooctanoyl-CoA. (S)-3-Hydroxyoctanoyl-CoA + NAD+ <=> 3-Oxooctanoyl-CoA + NADH + H+ (R04745, EC 1.1.1.35). Catalysed by 3-hydroxyacyl-CoA dehydrogenase / enoyl-CoA hydratase / 3-hydroxybutyryl-CoA epimerase: fadJ.
20. 3-Oxooctanoyl-CoA <=> Hexanoyl-CoA + Acetyl-CoA. Hexanoyl-CoA + Acetyl-CoA <=> CoA + 3-Oxooctanoyl-CoA (R04747, EC 2.3.1.16). Catalysed by acetyl-CoA acyltransferase: atoB, ltp1, fadA.
21. Hexanoyl-CoA => trans-Hex-2-enoyl-CoA. Hexanoyl-CoA + FAD <=> trans-Hex-2-enoyl-CoA + FADH2 (R04751, EC 1.3.3.6, 1.3.8.7, 1.3.8.8). Catalysed by acyl-CoA oxidase: AORI_6907; acyl-CoA dehydrogenase: acd; long-chain-acyl-CoA dehydrogenase: acd.
22. trans-Hex-2-enoyl-CoA <=> (S)-Hydroxyhexanoyl-CoA. (S)-Hydroxyhexanoyl-CoA <=> trans-Hex-2-enoyl-CoA + H2O (R04749, EC 4.2.1.17). Catalysed by enoyl-CoA hydratase: paaG; 3-hydroxyacyl-CoA dehydrogenase / enoyl-CoA hydratase / 3-hydroxybutyryl-CoA epimerase: fadJ.
23. (S)-Hydroxyhexanoyl-CoA <=> 3-Oxohexanoyl-CoA. (S)-Hydroxyhexanoyl-CoA + NAD+ <=> 3-Oxohexanoyl-CoA + NADH + H+ (R04748, EC 1.1.1.35). Catalysed by 3-hydroxyacyl-CoA dehydrogenase / enoyl-CoA hydratase / 3-hydroxybutyryl-CoA epimerase: fadJ.
24. 3-Oxohexanoyl-CoA <=> Butanoyl-CoA + Acetyl-CoA. Acetyl-CoA + Butanoyl-CoA <=> CoA + 3-Oxohexanoyl-CoA (R01177, EC 2.3.1.16, 2.3.1.9). Catalysed by acetyl-CoA C-acetyltransferase: atoB, atoB (AORI_2531), atoB (AORI_6354), atoB (AORI_6613), atoB (AORI_6727), atoB (AORI_6933), atoB (AORI_7976); acetyl-CoA acyltransferase: atoB, ltp1, fadA.
25. Butanoyl-CoA <=> Crotonoyl-CoA. Butanoyl-CoA + FAD <=> FADH2 + Crotonoyl-CoA (R01175, EC 1.3.3.6, 1.3.8.7). Catalysed by acyl-CoA oxidase: AORI_6907; acyl-CoA dehydrogenase: acd.
26. Crotonoyl-CoA <=> (S)-3-Hydroxybutanoyl-CoA. (S)-3-Hydroxybutanoyl-CoA <=> Crotonoyl-CoA + H2O (R03026, EC 4.2.1.17). Catalysed by enoyl-CoA hydratase: paaG; 3-hydroxyacyl-CoA dehydrogenase / enoyl-CoA hydratase / 3-hydroxybutyryl-CoA epimerase: fadJ.
27. (S)-3-Hydroxybutanoyl-CoA <=> Acetoacetyl-CoA. (S)-3-Hydroxybutanoyl-CoA + NAD+ <=> Acetoacetyl-CoA + NADH + H+ (R01975, EC 1.1.1.35). Catalysed by 3-hydroxyacyl-CoA dehydrogenase / enoyl-CoA hydratase / 3-hydroxybutyryl-CoA epimerase: fadJ.
28. Acetoacetyl-CoA <=> Acetyl-CoA. 2 Acetyl-CoA <=> CoA + Acetoacetyl-CoA (R00238, EC 2.3.1.16, 2.3.1.9). Catalysed by acetyl-CoA C-acetyltransferase: atoB; acetyl-CoA acyltransferase: atoB, ltp1, fadA.

Fatty acid biosynthesis, initiation (module M00082, partly present):
1. Acetyl-CoA => Malonyl-CoA. ATP + Acetyl-CoA + HCO3- <=> ADP + Orthophosphate + Malonyl-CoA (R00742, EC 6.4.1.2). Catalysed by acetyl-CoA/propionyl-CoA/long-chain acyl-CoA carboxylase, biotin carboxylase, biotin carboxyl carrier protein: bccA (AORI_0928).
2. Malonyl-CoA => Malonyl-[acyl-carrier protein]. Malonyl-CoA + Acyl-carrier protein <=> CoA + Malonyl-[acyl-carrier protein] (R01626, EC 2.3.1.39). Catalysed by [acyl-carrier-protein] S-malonyltransferase: AORI_2951, fabD (AORI_5805).
3. From the substrate of step 1: Acetyl-CoA => Acetyl-[acyl-carrier protein]. Reaction R01624. No gene is listed for this step.
4. Acetyl-[acyl-carrier protein] + Malonyl-[acyl-carrier protein] => Acetoacetyl-[acp]. Acetyl-[acyl-carrier protein] + Malonyl-[acyl-carrier protein] <=> Acetoacetyl-[acp] + CO2 + Acyl-carrier protein (R04355, EC 2.3.1.179). Catalysed by 3-oxoacyl-[acyl-carrier-protein] synthase II: fabF2 (AORI_1310), fabF (AORI_5808), AORI_6604, AORI_6605, AORI_6606, AORI_6607.
* Alternative to steps 3-4: Acetyl-CoA + Malonyl-[acyl-carrier protein] => Acetoacetyl-[acp]. Acetyl-CoA + Malonyl-[acyl-carrier protein] <=> Acetoacetyl-[acp] + CoA + CO2 (R10707, EC 2.3.1.180). Catalysed by 3-oxoacyl-[acyl-carrier-protein] synthase III: fabH (AORI_0288), fabH (AORI_3314), fabH (AORI_5806).

Further reactions:
* Acetoacetyl-[acp] => (3R)-3-Hydroxybutanoyl-[acyl-carrier protein]. (3R)-3-Hydroxybutanoyl-[acyl-carrier protein] + NADP+ <=> Acetoacetyl-[acp] + NADPH + H+ (R04533, EC 1.1.1.100). Catalysed by 3-oxoacyl-[acyl-carrier protein] reductase: fabG (AORI_0215), fabG (AORI_1412), fabG (AORI_2501), fabG (AORI_2890), fabG (AORI_4159), fabG (AORI_4216), fabG (AORI_6611), fabG (AORI_7975), fabG (AORI_8082).
* (3R)-3-Hydroxybutanoyl-[acyl-carrier protein] => But-2-enoyl-[acyl-carrier protein]. (3R)-3-Hydroxybutanoyl-[acyl-carrier protein] <=> But-2-enoyl-[acyl-carrier protein] + H2O (R04428, EC 4.2.1.59). Catalysed by 3-hydroxyacyl-[acyl-carrier-protein] dehydratase: fabZ (AORI_6609), fabZ (AORI_6610).
* Butyryl-[acp] + Malonyl-[acyl-carrier protein] => 3-Oxohexanoyl-[acp]. Butyryl-[acp] + Malonyl-[acyl-carrier protein] <=> 3-Oxohexanoyl-[acp] + CO2 + Acyl-carrier protein (R04952, EC 2.3.1.179). Catalysed by 3-oxoacyl-[acyl-carrier-protein] synthase II: fabF2, fabF, AORI_6604, AORI_6605, AORI_6606, AORI_6607.
* 3-Oxohexanoyl-[acp] => (3R)-3-Hydroxyhexanoyl-[acyl-carrier protein]. (3R)-3-Hydroxyhexanoyl-[acyl-carrier protein] + NADP+ <=> 3-Oxohexanoyl-[acp] + NADPH + H+ (R04953, EC 1.1.1.100). Catalysed by 3-oxoacyl-[acyl-carrier protein] reductase: fabG.
* (3R)-3-Hydroxyhexanoyl-[acyl-carrier protein] => trans-Hex-2-enoyl-[acp]. (3R)-3-Hydroxyhexanoyl-[acyl-carrier protein] <=> trans-Hex-2-enoyl-[acp] + H2O (R04954, EC 4.2.1.59). Catalysed by 3-hydroxyacyl-[acyl-carrier-protein] dehydratase: fabZ.
* Hexanoyl-[acp] + Malonyl-[acyl-carrier protein] => 3-Oxooctanoyl-[acp]. Hexanoyl-[acp] + Malonyl-[acyl-carrier protein] <=> 3-Oxooctanoyl-[acp] + CO2 + Acyl-carrier protein (R04957, EC 2.3.1.179). Catalysed by 3-oxoacyl-[acyl-carrier-protein] synthase II: fabF2, fabF, AORI_6604, AORI_6605, AORI_6606, AORI_6607.
* 3-Oxooctanoyl-[acp] => (3R)-3-Hydroxyoctanoyl-[acyl-carrier protein]. (3R)-3-Hydroxyoctanoyl-[acyl-carrier protein] + NADP+ <=> 3-Oxooctanoyl-[acp] + NADPH + H+ (R04536, EC 1.1.1.100). Catalysed by 3-oxoacyl-[acyl-carrier protein] reductase: fabG.
* (3R)-3-Hydroxyoctanoyl-[acyl-carrier protein] => trans-Oct-2-enoyl-[acp]. (3R)-3-Hydroxyoctanoyl-[acyl-carrier protein] <=> trans-Oct-2-enoyl-[acp] + H2O (R04537, EC 4.2.1.59). Catalysed by 3-hydroxyacyl-[acyl-carrier-protein] dehydratase: fabZ.
* Octanoyl-[acp] + Malonyl-[acyl-carrier protein] => 3-Oxodecanoyl-[acp]. Octanoyl-[acp] + Malonyl-[acyl-carrier protein] <=> 3-Oxodecanoyl-[acp] + CO2 + Acyl-carrier protein (R04960, EC 2.3.1.179). Catalysed by 3-oxoacyl-[acyl-carrier-protein] synthase II: fabF2, fabF, AORI_6604, AORI_6605, AORI_6606, AORI_6607.
* 3-Oxodecanoyl-[acp] => (3R)-3-Hydroxydecanoyl-[acyl-carrier protein]. (3R)-3-Hydroxydecanoyl-[acyl-carrier protein] + NADP+ <=> 3-Oxodecanoyl-[acp] + NADPH (R04534, EC 1.1.1.100). Catalysed by 3-oxoacyl-[acyl-carrier protein] reductase: fabG.
* (3R)-3-Hydroxydecanoyl-[acyl-carrier protein] => trans-Dec-2-enoyl-[acp]. (3R)-3-Hydroxydecanoyl-[acyl-carrier protein] <=> trans-Dec-2-enoyl-[acp] + H2O (R04535, EC 4.2.1.59). Catalysed by 3-hydroxyacyl-[acyl-carrier-protein] dehydratase: fabZ.
* Decanoyl-[acp] + Malonyl-[acyl-carrier protein] => 3-Oxododecanoyl-[acp]. Decanoyl-[acp] + Malonyl-[acyl-carrier protein] <=> 3-Oxododecanoyl-[acp] + CO2 + Acyl-carrier protein (R04963, EC 2.3.1.179). Catalysed by 3-oxoacyl-[acyl-carrier-protein] synthase II: fabF2, fabF, AORI_6604, AORI_6605, AORI_6606, AORI_6607.
* 3-Oxododecanoyl-[acp] => (3R)-3-Hydroxydodecanoyl-[acyl-carrier protein]. (3R)-3-Hydroxydodecanoyl-[acyl-carrier protein] + NADP+ <=> 3-Oxododecanoyl-[acp] + NADPH + H+ (R04964, EC 1.1.1.100). Catalysed by 3-oxoacyl-[acyl-carrier protein] reductase: fabG.
* (3R)-3-Hydroxydodecanoyl-[acyl-carrier protein] => trans-Dodec-2-enoyl-[acp]. (3R)-3-Hydroxydodecanoyl-[acyl-carrier protein] <=> trans-Dodec-2-enoyl-[acp] + H2O (R04965, EC 4.2.1.59). Catalysed by 3-hydroxyacyl-[acyl-carrier-protein] dehydratase: fabZ.
* Dodecanoyl-[acyl-carrier protein] + Malonyl-[acyl-carrier protein] => 3-Oxotetradecanoyl-[acp]. Dodecanoyl-[acyl-carrier protein] + Malonyl-[acyl-carrier protein] <=> 3-Oxotetradecanoyl-[acp] + CO2 + Acyl-carrier protein (R04726, EC 2.3.1.179). Catalysed by 3-oxoacyl-[acyl-carrier-protein] synthase II: fabF2, fabF, AORI_6604, AORI_6605, AORI_6606, AORI_6607.
* 3-Oxotetradecanoyl-[acp] => (3R)-3-Hydroxytetradecanoyl-[acyl-carrier protein]. (3R)-3-Hydroxytetradecanoyl-[acyl-carrier protein] + NADP+ <=> 3-Oxotetradecanoyl-[acp] + NADPH + H+ (R04566, EC 1.1.1.100). Catalysed by 3-oxoacyl-[acyl-carrier protein] reductase: fabG.
* (3R)-3-Hydroxytetradecanoyl-[acyl-carrier protein] => trans-Tetradec-2-enoyl-[acp]. (3R)-3-Hydroxytetradecanoyl-[acyl-carrier protein] <=> trans-Tetradec-2-enoyl-[acp] + H2O (R04568, EC 4.2.1.59). Catalysed by 3-hydroxyacyl-[acyl-carrier-protein] dehydratase: fabZ.
* Tetradecanoyl-[acp] + Malonyl-[acyl-carrier protein] => 3-Oxohexadecanoyl-[acp]. Tetradecanoyl-[acp] + Malonyl-[acyl-carrier protein] <=> 3-Oxohexadecanoyl-[acp] + CO2 + Acyl-carrier protein (R04968, EC 2.3.1.179). Catalysed by 3-oxoacyl-[acyl-carrier-protein] synthase II: fabF2, fabF, AORI_6604, AORI_6605, AORI_6606, AORI_6607.
* 3-Oxohexadecanoyl-[acp] => (3R)-3-Hydroxypalmitoyl-[acyl-carrier protein]. (3R)-3-Hydroxypalmitoyl-[acyl-carrier protein] + NADP+ <=> 3-Oxohexadecanoyl-[acp] + NADPH + H+ (R04543, EC 1.1.1.100). Catalysed by 3-oxoacyl-[acyl-carrier protein] reductase: fabG.
* (3R)-3-Hydroxypalmitoyl-[acyl-carrier protein] => trans-Hexadec-2-enoyl-[acp]. (3R)-3-Hydroxypalmitoyl-[acyl-carrier protein] <=> trans-Hexadec-2-enoyl-[acp] + H2O (R04544, EC 4.2.1.59). Catalysed by 3-hydroxyacyl-[acyl-carrier-protein] dehydratase: fabZ.
* (6Z,9Z,12Z,15Z,18Z,21Z)-Tetracosahexaenoyl-CoA => (2E,6Z,9Z,12Z,15Z,18Z,21Z)-Tetracosaheptaenoyl-CoA. (6Z,9Z,12Z,15Z,18Z,21Z)-Tetracosahexaenoyl-CoA + Oxygen <=> (2E,6Z,9Z,12Z,15Z,18Z,21Z)-Tetracosaheptaenoyl-CoA + Hydrogen peroxide (R07934, EC 1.3.3.6). Catalysed by acyl-CoA oxidase: AORI_6907.
* (6Z,9Z,12Z,15Z,18Z)-Tetracosapentaenoyl-CoA => (2E,6Z,9Z,12Z,15Z,18Z)-Tetracosahexaenoyl-CoA. (6Z,9Z,12Z,15Z,18Z)-Tetracosapentaenoyl-CoA + Oxygen <=> (2E,6Z,9Z,12Z,15Z,18Z)-Tetracosahexaenoyl-CoA + Hydrogen peroxide (R07950, EC 1.3.3.6). Catalysed by acyl-CoA oxidase: AORI_6907.
* Hexadecanoic acid => Palmitoyl-CoA. ATP + Hexadecanoic acid + CoA <=> AMP + Palmitoyl-CoA + Diphosphate (R01280, EC 6.2.1.3). Catalysed by long-chain-fatty-acid---CoA ligase: fadD (AORI_0479), fadD (AORI_0984), fadD (AORI_2409), fadD (AORI_2534), fadD (AORI_2882), fadD (AORI_2943), fadD (AORI_5792), AORI_6599.
* Hexadecanoyl-[acp] => 3-Oxostearoyl-[acp]. Hexadecanoyl-[acp] + Malonyl-[acyl-carrier protein] <=> 3-Oxostearoyl-[acp] + Acyl-carrier protein + CO2 (R07762, EC 2.3.1.179). Catalysed by 3-oxoacyl-[acyl-carrier-protein] synthase II: fabF2, fabF, AORI_6604, AORI_6605, AORI_6606, AORI_6607.
* 3-Oxostearoyl-[acp] => (3R)-3-Hydroxyoctadecanoyl-[acyl-carrier protein]. 3-Oxostearoyl-[acp] + NADPH + H+ <=> (3R)-3-Hydroxyoctadecanoyl-[acyl-carrier protein] + NADP+ (R07763, EC 1.1.1.100). Catalysed by 3-oxoacyl-[acyl-carrier protein] reductase: fabG.
* (3R)-3-Hydroxyoctadecanoyl-[acyl-carrier protein] => (2E)-Octadecenoyl-[acp]. (3R)-3-Hydroxyoctadecanoyl-[acyl-carrier protein] <=> (2E)-Octadecenoyl-[acp] + H2O (R07764, EC 2.3.1.-, 4.2.1.-). Catalysed by 3-hydroxyacyl-[acyl-carrier-protein] dehydratase: fabZ.
* Links Octadecanoyl-[acyl-carrier protein] and Oleoyl-[acyl-carrier protein]. Octadecanoyl-[acyl-carrier protein] + 2 Reduced ferredoxin + Oxygen + 2 H+ <=> Oleoyl-[acyl-carrier protein] + 2 Oxidized ferredoxin + 2 H2O (R03370, EC 1.14.19.2). Catalysed by acyl-[acyl-carrier protein] desaturase: AORI_1632.
* Links Stearoyl-CoA and Oleoyl-CoA. Stearoyl-CoA + 2 Ferrocytochrome b5 + Oxygen + 2 H+ <=> Oleoyl-CoA + 2 Ferricytochrome b5 + 2 H2O (R02222, EC 1.14.19.1). Catalysed by stearoyl-CoA desaturase (Delta-9 desaturase): desC (AORI_2805), desC (AORI_6307), desC (AORI_7023).
* Links Stearoyl-CoA and Oleoyl-CoA. Stearoyl-CoA + NADPH + H+ + Oxygen <=> Oleoyl-CoA + NADP+ + 2 H2O (R12048, EC 1.14.19.-). Catalysed by NADPH-dependent stearoyl-CoA 9-desaturase: AORI_5822; stearoyl-CoA 9-desaturase NADPH oxidoreductase: AORI_5821.

Modules complete in this genome:
* beta-Oxidation, acyl-CoA synthesis (M00086)
* beta-Oxidation (M00087)
